Histidine metabolism in Eggerthella lenta DSM 2243
Subsystem of KBase model GCF_000024265.1, a genome-scale metabolic model of Eggerthella lenta DSM 2243. It holds 11 reactions and 11 genes.
The model file names no subsystems; reactions are grouped by the subsystem or pathway that their identifiers have in BiGG, VMH, KEGG or MetaCyc, so a group may be only a fragment of its pathway.

1. 5-Amino-2-oxopentanoate:2-oxoglutarate aminotransferase (rxn02320_c0), EC 2.6.1.9
   2-Oxoglutarate + L-histidinol-phosphate <=> L-Glutamate + imidazole acetol-phosphate  (cytosol)
   Genes: ELEN_RS05375

2. 1-(5-phospho-D-ribosyl)-ATP:diphosphate phospho-alpha-D-ribosyl-transferase (rxn00789_c0), EC 2.4.2.17
   ATP + PRPP => PPi + H+ + Phosphoribosyl-ATP  (cytosol)
   Genes: ELEN_RS05365 or ELEN_RS05365

3. Phosphoribosyl-ATP pyrophosphohydrolase (rxn02834_c0), EC 3.6.1.31
   H2O + Phosphoribosyl-ATP => PPi + 2 H+ + Phosphoribosyl-AMP  (cytosol)
   Genes: ELEN_RS03585 and ELEN_RS05400

4. 1-(5-phospho-D-ribosyl)-AMP 1,6-hydrolase (rxn02835_c0), EC 3.5.4.19
   H2O + Phosphoribosyl-AMP <=> phosphoribosylformiminoaicar-phosphate  (cytosol)
   Genes: ELEN_RS05400 and ELEN_RS03585

5. N-(5'-Phospho-D-ribosylformimino)-5-amino-1- (5''-phospho-D-ribosyl)-4-imidazolecarboxamide ketol-isomerase (rxn03175_c0), EC 5.3.1.16
   H+ + phosphoribosylformiminoaicar-phosphate <=> phosphoribulosylformimino-AICAR-phosphate  (cytosol)
   Genes: ELEN_RS05390

6. Imidazole-glycerol-3-phosphate synthase (rxn03135_c0), EC 2.4.2.-, 4.1.3.-, 4.3.2.10
   L-Glutamine + phosphoribulosylformimino-AICAR-phosphate => L-Glutamate + 2 H+ + D-erythro-imidazol-glycerol-phosphate + AICAR  (cytosol)
   Genes: ELEN_RS05385 and ELEN_RS05395

7. D-erythro-1-(Imidazol-4-yl)glycerol 3-phosphate hydro-lyase (rxn02473_c0), EC 4.2.1.19
   D-erythro-imidazol-glycerol-phosphate => H2O + imidazole acetol-phosphate  (cytosol)
   Genes: ELEN_RS05380

8. L-Histidinol-phosphate phosphohydrolase (rxn02160_c0), EC 3.1.3.15
   H2O + L-histidinol-phosphate => Phosphate + L-Histidinol  (cytosol)
   Genes: ELEN_RS06740

9. L-Histidinol:NAD+ oxidoreductase (rxn02159_c0), EC 1.1.1.23
   NAD + L-Histidinol <=> NADH + H+ + L-Histidinal  (cytosol)
   Genes: ELEN_RS05370

10. L-Histidinal:NAD+ oxidoreductase (rxn00863_c0), EC 1.1.1.23
   H2O + NAD + L-Histidinal => NADH + 2 H+ + L-Histidine  (cytosol)
   Genes: ELEN_RS05370

11. Imidazole acetaldehyde:NAD+ oxidoreductase (rxn02853_c0), EC 1.2.1.3
   H2O + NAD + Imidazole acetaldehyde => NADH + 2 H+ + 4-Imidazoleacetate  (cytosol)
   Genes: ELEN_RS12430

Genes: ELEN_RS05375, ELEN_RS05365, ELEN_RS06740, ELEN_RS05370, ELEN_RS05400, ELEN_RS03585, ELEN_RS05390, ELEN_RS05385, ELEN_RS05395, ELEN_RS12430, ELEN_RS05380